One subsystem of AUG25_reduced_model_CF_WT_P4_Bio142 (LewisLabUCSD/iCHO3K), a genome-scale metabolic model of an organism or community that the file does not name: 33 reactions and 23 genes.

1. Arachidonate 5-lipoxygenase, EC 1.13.11.34
   5-hydroperoxy-6-trans-8,11,14-cis-eicosatetraenoate => h2o + leukotriene a4 cytosol  (cytosol)
   Genes: Alox5

2. Leukotriene A-4 hydrolase, EC 3.3.2.6
   h2o + leukotriene a4 cytosol => 5,12-dihydroxy-6,8,10,14-eicosatetraenoic acid  (cytosol)
   Genes: Lta4h

3. RE3010
   NAD+ + 5,12-dihydroxy-6,8,10,14-eicosatetraenoic acid <=> H+ + NADH + 12-oxo-leukotriene b4  (cytosol)
   Genes: Chcr2 or LOC100752270 or Chcr1 or Cbr3

4. NADP-Dependent Leukotriene B4 12-Hydroxydehydrogenase
   NADP+ + 5,12-dihydroxy-6,8,10,14-eicosatetraenoic acid => H+ + NADPH + 12-oxo-leukotriene b4  (cytosol)
   Genes: Ptgr1

5. Prostaglandin-Endoperoxide Synthase
   2 o2 + arachidonic acid => prostaglandin-g2  (endoplasmic reticulum)
   Genes: Ptgs2 or Ptgs1

6. Prostaglandin-Endoperoxide Synthase
   2 H+ + prostaglandin-g2 => h2o + prostaglandin h2  (endoplasmic reticulum)
   Genes: Ptgs2 or Ptgs1

7. Thromboxane-A synthase, EC 5.3.99.5
   prostaglandin h2 => thromboxane a2  (endoplasmic reticulum)
   Genes: Tbxas1

8. RE3477
   h2o [endoplasmic reticulum] + thromboxane a2 [endoplasmic reticulum] <=> 2 H+ [cytosol] + 11-Dehydro-thromboxane B2 [cytosol]

9. Prostaglandin-Endoperoxide Synthase
   2 o2 + dihomo-gamma-linolenic acid (n-6) => prostaglandin g1  (cytosol)
   Genes: Ptgs2 or Ptgs1

10. Prostaglandin G/H synthase
   H+ + 2 o2 + NADPH + arachidonic acid => h2o + NADP+ + prostaglandin h2  (cytosol)
   Genes: Ptgs2 or Ptgs1

11. Prostaglandin-E Synthase, EC 5.3.99.3
   prostaglandin h2 => prostaglandin e2  (cytosol)
   Genes: Ptges3

12. Carbonyl reductase [NADPH] 1, EC 1.1.1.189
   H+ + NADPH + prostaglandin e2 => NADP+ + prostaglandin f2alpha  (cytosol)
   Genes: Chcr2 or LOC100752270 or Chcr1 or LOC100753466

13. HMR 1325
   NAD+ + prostaglandin f2alpha => H+ + NADH + prostaglandin h2  (cytosol)

14. Prostaglandin-E2 Synthase
   H+ + prostaglandin e2 <=> h2o + prostaglandin-b2  (cytosol)
   Genes: Ptgs2 or Ptgs1

15. Prostaglandin A2 synthase
   h2o + prostaglandin a2 <=> prostaglandin e2  (cytosol)
   Genes: Rpp14 or Scarf2

16. Prostaglandin G/H synthase
   2 o2 + H+ + NADPH + arachidonic acid => h2o + NADP+ + prostaglandin h2  (endoplasmic reticulum)
   Genes: Ptgs2 or Ptgs1

17. RE3010
   NAD+ + leukotriene b4(1-) <=> H+ + NADH + 12-oxo-leukotriene b4  (mitochondrion)
   Genes: LOC100771290

18. RE3432
   H+ + NADPH + 10,11-dihydro-12-oxo-ltb4 <=> NADP+ + 10,11-dihydro-12-epi-leukotriene b4  (mitochondrion)
   Genes: LOC100771290

19. RE3446
   CoA + atp c10h12n5o13p3 + 10,11-dihydro-12-epi-leukotriene b4 <=> amp c10h12n5o7p + diphosphate + 10,11-dihydro-ltb4-coa  (mitochondrion)
   Genes: Acsl6 or Acsl5 or Acsl3 or Acsl1 or Acsl4

20. Long-Chain-Fatty-Acid Coenzyme A Ligase
   CoA + atp c10h12n5o13p3 + 10,11-dihydro-leukotriene b4 <=> amp c10h12n5o7p + diphosphate + 10,11-dihydro-ltb4-coa  (mitochondrion)
   Genes: Acsl4 or Acsbg1 or Acsl3 or Acsbg2 or Slc27a2 or Acsl1 or Acsl6 or Acsl5

21. RE3432
   H+ + NADPH + 10,11-dihydro-12-oxo-ltb4 <=> NADP+ + 10,11-dihydro-12-epi-leukotriene b4  (peroxisome)
   Genes: LOC100771290

22. RE3446
   CoA + atp c10h12n5o13p3 + 10,11-dihydro-12-epi-leukotriene b4 <=> diphosphate + amp c10h12n5o7p + 10,11-dihydro-ltb4-coa  (peroxisome)
   Genes: Acsl6 or Acsl3 or Acsl1 or Acsl4 or Slc27a2 or Acsl5

23. Long-Chain-Fatty-Acid Coenzyme A Ligase
   CoA + atp c10h12n5o13p3 + 10,11-dihydro-leukotriene b4 <=> diphosphate + amp c10h12n5o7p + 10,11-dihydro-ltb4-coa  (peroxisome)
   Genes: Acsl4 or Acsbg1 or Acsl3 or Acsbg2 or Slc27a2 or Acsl1 or Acsl6 or Acsl5

24. RE3496
   pgh3 <=> prostaglandin e3  (cytosol)

25. Prostaglandin-E Synthase
   prostaglandin h3 <=> prostaglandin e3  (cytosol)

26. RE3587
   prostaglandin h1 <=> prostaglandin e1  (cytosol)

27. Carbonyl Reductase (NADPH)
   NADP+ + leukotriene b4(1-) => H+ + NADPH + 12-oxo-leukotriene b4  (mitochondrion)
   Genes: Cbr3

28. Carbonyl Reductase (NADPH)
   H+ + NADPH + 10,11-dihydro-12-oxo-ltb4 => NADP+ + 10,11-dihydro-leukotriene b4  (mitochondrion)
   Genes: Cbr3

29. Carbonyl Reductase (NADPH)
   H+ + NADPH + 10,11-dihydro-12-oxo-ltb4 => NADP+ + 10,11-dihydro-leukotriene b4  (peroxisome)
   Genes: Cbr3

30. Prostaglandin-Endoperoxide Synthase
   2 H+ + 2 o2 + NADPH + 5,8,11,14,17-eicosapentenoic acid => h2o + NADP+ + prostaglandin h3  (cytosol)
   Genes: Ptgs2 or Ptgs1

31. RE3431
   10,11-dihydro-leukotriene b4 <=> 10,11-dihydro-12-epi-leukotriene b4  (cytosol)

32. Carbonyl Reductase (NADPH)
   NADP+ + 10,11-dihydro-12-epi-leukotriene b4 <=> H+ + NADPH + 10,11-dihydro-12-oxo-ltb4  (cytosol)
   Genes: LOC100771290 or Cbr3

33. RE3432
   H+ + NADPH + 10,11-dihydro-12-oxo-ltb4 <=> NADP+ + 10,11-dihydro-leukotriene b4  (cytosol)
   Genes: Chcr2 or LOC100752270 or Chcr1 or Cbr3

Genes: Alox5, Chcr2, LOC100752270, Chcr1, LOC100753466, Ptgs2, Ptgs1, Lta4h, Ptges3, Cbr3, LOC100771290, Acsl6, Acsl5, Acsl3, Acsl1, Acsl4, Slc27a2, Tbxas1, Acsbg1, Acsbg2, Ptgr1, Rpp14, Scarf2

Subsystem: EICOSANOID METABOLISM